Urea cycle in Exiguobacterium aurantiacum DSM 6208
Subsystem of AGORA 1.03 Exiguobacterium aurantiacum DSM 6208, a genome-scale metabolic model of Exiguobacterium aurantiacum DSM 6208. It holds 9 reactions and 10 genes.

1. N-acetylglutamate synthase, EC 2.3.1.1
   Acetyl-CoA + L-glutamate(1-) => N-acetyl-L-glutamate(2-) + CoA + H+  (cytosol)
   Genes: g.241173.CDS.773

2. Acetylornithine deacetylase, reversible
   N(2)-acetyl-L-ornithine + H2O <=> acetate + Ornithine  (cytosol)
   Genes: g.241173.CDS.3008

3. L Citrulline N5 carbamoyldihydrolase
   L-citrulline + H2O + 2 H+ <=> CO2 + Ammonium + Ornithine  (cytosol)
   Genes: g.241173.CDS.422 or g.241173.CDS.926

4. ornithine carbamoyltransferase, EC 2.1.3.3
   Carbamoyl phosphate + Ornithine <=> L-citrulline + H+ + phosphate  (cytosol)
   Genes: g.241173.CDS.294 or g.241173.CDS.582

5. Ornithine Decarboxylase, EC 4.1.1.17
   H+ + Ornithine => CO2 + Putrescine  (cytosol)
   Genes: g.241173.CDS.2242

6. Spermidine Synthase, EC 2.5.1.16
   S-Adenosylmethioninamine + Putrescine => 5-Methylthioadenosine + H+ + Spermidine  (cytosol)
   Genes: g.241173.CDS.160

7. N-acetyl-g-glutamyl-phosphate reductase, EC 1.2.1.38
   2-acetamido-5-oxopentanoate + NADP+ + phosphate <=> N-acetyl-L-gamma-glutamyl phosphate(3-) + H+ + NADPH  (cytosol)
   Genes: g.241173.CDS.870

8. Arginase, EC 3.5.3.1
   L-argininium(1+) + H2O => Ornithine + Urea  (cytosol)
   Genes: g.241173.CDS.848

9. L-Glutamate 5-Semialdehyde Dehydratase (Spontaneous)
   L-Glutamate 5-semialdehyde => 1-Pyrroline-5-carboxylate + H2O + H+  (cytosol)
   Genes: unknown gene

Genes: g.241173.CDS.773, g.241173.CDS.3008, g.241173.CDS.870, g.241173.CDS.848, g.241173.CDS.422, g.241173.CDS.926, g.241173.CDS.294, g.241173.CDS.582, g.241173.CDS.2242, g.241173.CDS.160